A KEGG organism pathway
Organism: Methylobacterium sp. DM1 (Prokaryotes > Bacteria > Alphaproteobacteria > Methylobacterium)
The steps and any description are KEGG's general ones. This genome's genes are matched to them by orthology.

## Reaction sequence 1
(1) Propanoyl-CoA => (S)-Methylmalonyl-CoA. ATP + Propanoyl-CoA + HCO3- <=> ADP + Orthophosphate + (S)-Methylmalonyl-CoA (R01859, EC 6.4.1.3). Catalysed by propionyl-CoA carboxylase alpha subunit: C0214_16595; propionyl-CoA carboxylase beta subunit: C0214_01235.
(2) (S)-Methylmalonyl-CoA => (R)-Methylmalonyl-CoA. (R)-Methylmalonyl-CoA <=> (S)-Methylmalonyl-CoA (R02765, EC 5.1.99.1). Catalysed by methylmalonyl-CoA/ethylmalonyl-CoA epimerase: mce (C0214_04620).
(3) (R)-Methylmalonyl-CoA <=> Succinyl-CoA (R00833, EC 5.4.99.2). Catalysed by methylmalonyl-CoA mutase: C0214_13380, C0214_26240.

## Reaction sequence 2 (genes listed for only part of it)
(1) Acetyl-CoA => Acetoacetyl-CoA. 2 Acetyl-CoA <=> CoA + Acetoacetyl-CoA (R00238, EC 2.3.1.9). Catalysed by acetyl-CoA C-acetyltransferase: C0214_18985, C0214_17950.
(2) Acetoacetyl-CoA => (R)-3-Hydroxybutanoyl-CoA. (R)-3-Hydroxybutanoyl-CoA + NADP+ <=> Acetoacetyl-CoA + NADPH + H+ (R01977, EC 1.1.1.36). Catalysed by acetoacetyl-CoA reductase: C0214_18990.
(3) (R)-3-Hydroxybutanoyl-CoA => Crotonoyl-CoA. (R)-3-Hydroxybutanoyl-CoA <=> Crotonoyl-CoA + H2O (R03027, EC 4.2.1.55). Catalysed by 3-hydroxybutyryl-CoA dehydratase: C0214_18865.
(4) Crotonoyl-CoA => (2S)-Ethylmalonyl-CoA. (2S)-Ethylmalonyl-CoA + NADP+ <=> Crotonoyl-CoA + CO2 + NADPH + H+ (R09291, EC 1.3.1.85). Catalysed by crotonyl-CoA carboxylase/reductase: ccrA (C0214_01265).
(5) (2S)-Ethylmalonyl-CoA <=> (2R)-Ethylmalonyl-CoA (R09979, EC 5.1.99.1). Catalysed by methylmalonyl-CoA/ethylmalonyl-CoA epimerase: mce.
(6) (2R)-Ethylmalonyl-CoA <=> (2S)-Methylsuccinyl-CoA (R09292, EC 5.4.99.63). Catalysed by ethylmalonyl-CoA mutase: C0214_01275.
(7) (2S)-Methylsuccinyl-CoA => 2-Methylfumaryl-CoA. (2S)-Methylsuccinyl-CoA + Electron-transferring flavoprotein <=> 2-Methylfumaryl-CoA + Reduced electron-transferring flavoprotein (R09293, EC 1.3.8.12). Catalysed by (2S)-methylsuccinyl-CoA dehydrogenase: C0214_12585.
(8) 2-Methylfumaryl-CoA => L-erythro-3-Methylmalyl-CoA. L-erythro-3-Methylmalyl-CoA <=> 2-Methylfumaryl-CoA + H2O (R05076, EC 4.2.1.148). Catalysed by 2-methylfumaryl-CoA hydratase: C0214_21035.
(9) L-erythro-3-Methylmalyl-CoA => Propanoyl-CoA + Glyoxylate. Propanoyl-CoA + Glyoxylate <=> L-erythro-3-Methylmalyl-CoA (R00934, EC 4.1.3.24). Catalysed by malyl-CoA/(S)-citramalyl-CoA lyase: C0214_10380, C0214_21595.
(10) Glyoxylate <=> L-Malyl-CoA. L-Malyl-CoA <=> Acetyl-CoA + Glyoxylate (R00473, EC 4.1.3.24). Catalysed by malyl-CoA/(S)-citramalyl-CoA lyase: C0214_10380, C0214_21595.
(11) L-Malyl-CoA => (S)-Malate. Reaction R10612. No gene is listed for this step.
(12) From the product of step 9: Propanoyl-CoA => (S)-Methylmalonyl-CoA. Reaction R01859 (C0214_16595, C0214_01235), as in step 1 of reaction sequence 1.
(13) (S)-Methylmalonyl-CoA => (R)-Methylmalonyl-CoA. Reaction R02765 (mce), as in step 2 of reaction sequence 1.
(14) (R)-Methylmalonyl-CoA => Succinyl-CoA. Reaction R00833 (C0214_13380, C0214_26240), as in step 3 of reaction sequence 1.

## Reaction sequence 3 (genes listed for only part of it)
(1) D-Ribulose 1,5-bisphosphate => 2-Phosphoglycolate + 3-Phospho-D-glycerate. Reaction R03140. No gene is listed for this step.
(2) 2-Phosphoglycolate => Glycolate. 2-Phosphoglycolate + H2O <=> Glycolate + Orthophosphate (R01334, EC 3.1.3.18). Catalysed by phosphoglycolate phosphatase: C0214_01225, gph (C0214_12915), C0214_11650.
(3) Glycolate + Oxygen <=> Glyoxylate + Hydrogen peroxide (R00475, EC 1.1.3.15). Catalysed by glycolate dehydrogenase FAD-linked subunit: C0214_03935; glycolate dehydrogenase FAD-binding subunit: C0214_26205; glycolate dehydrogenase iron-sulfur subunit: C0214_17485.
(4) Hydrogen peroxide => Oxygen. 2 Hydrogen peroxide <=> Oxygen + 2 H2O (R00009, EC 1.11.1.6). Catalysed by catalase: C0214_01270, C0214_17785, C0214_25425.
(5) From the product of step 3: Glyoxylate + L-Glutamate => 2-Oxoglutarate + Glycine. Glycine + 2-Oxoglutarate <=> Glyoxylate + L-Glutamate (R00372, EC 2.6.1.44). Catalysed by alanine-glyoxylate transaminase / serine-glyoxylate transaminase / serine-pyruvate transaminase: C0214_23050, C0214_10345.
  Alternative to step 5: Glyoxylate => Glycine. L-Alanine + Glyoxylate <=> Pyruvate + Glycine (R00369, EC 2.6.1.44). Catalysed by alanine-glyoxylate transaminase / serine-glyoxylate transaminase / serine-pyruvate transaminase: C0214_23050, C0214_10345.
(6) Glycine => L-Serine. 5,10-Methylenetetrahydrofolate + Glycine + H2O <=> Tetrahydrofolate + L-Serine (R00945, EC 2.1.2.1). Catalysed by glycine hydroxymethyltransferase: glyA (C0214_17600).
(7) L-Serine + Glyoxylate <=> Hydroxypyruvate + Glycine (R00588, EC 2.6.1.45). Catalysed by alanine-glyoxylate transaminase / serine-glyoxylate transaminase / serine-pyruvate transaminase: C0214_23050, C0214_10345.
(8) Hydroxypyruvate => D-Glycerate. D-Glycerate + NAD+ <=> Hydroxypyruvate + NADH + H+ (R01388, EC 1.1.1.26, 1.1.1.29). Catalysed by glyoxylate reductase: C0214_01835; glycerate dehydrogenase: C0214_10350.
(9) D-Glycerate => 3-Phospho-D-glycerate. Reaction R01514. No gene is listed for this step.
(10) From the product of step 7: Glycine => Ammonia. Glycine + Tetrahydrofolate + NAD+ <=> 5,10-Methylenetetrahydrofolate + Ammonia + CO2 + NADH + H+ (R01221, EC 1.4.1.27). Catalysed by glycine cleavage system P protein (glycine dehydrogenase): gcvP (C0214_03580); dihydrolipoyl dehydrogenase: lpdA (C0214_15615), C0214_09585, C0214_22415; glycine cleavage system T protein (aminomethyltransferase): C0214_27050, C0214_03590; glycine cleavage system H protein: gcvH (C0214_03585).

## Reaction sequence 4 (genes listed for only part of it)
(1) Acetyl-CoA + Oxaloacetate <=> Citrate. Citrate + CoA <=> Acetyl-CoA + H2O + Oxaloacetate (R00351, EC 2.3.3.1). Catalysed by citrate synthase: gltA (C0214_25675).
(2) Citrate <=> cis-Aconitate. Citrate <=> cis-Aconitate + H2O (R01325, EC 4.2.1.3). Catalysed by aconitate hydratase: acnA (C0214_14830).
(3) cis-Aconitate <=> Isocitrate. Isocitrate <=> cis-Aconitate + H2O (R01900, EC 4.2.1.3). Catalysed by aconitate hydratase: acnA.
(4) Isocitrate => Glyoxylate. Reaction R00479. No gene is listed for this step.
(5) Acetyl-CoA + Glyoxylate => (S)-Malate. Reaction R00473 (C0214_10380, C0214_21595), as in step 10 of reaction sequence 2. Then: L-Malyl-CoA + H2O <=> (S)-Malate + CoA (R10612). No gene is listed for this reaction.
(6) (S)-Malate <=> Oxaloacetate. (S)-Malate + NAD+ <=> Oxaloacetate + NADH + H+ (R00342, EC 1.1.1.37). Catalysed by malate dehydrogenase: mdh (C0214_09615).

## Further reactions
  Formate <=> CO2. Formate + NAD+ <=> H+ + CO2 + NADH (R00519, EC 1.17.1.9). Catalysed by formate dehydrogenase major subunit: C0214_00730, C0214_24290, C0214_01670; formate dehydrogenase iron-sulfur subunit: C0214_01675, C0214_24285; formate dehydrogenase subunit delta: C0214_24295; formate dehydrogenase subunit gamma: C0214_01680, C0214_24280; formate dehydrogenase beta subunit: C0214_00735.
  Oxalate => Oxalyl-CoA. ATP + Oxalate + CoA <=> AMP + Diphosphate + Oxalyl-CoA (R01558, EC 6.2.1.8). Catalysed by oxalate---CoA ligase: C0214_12095.
  Oxalyl-CoA => Formyl-CoA. Oxalyl-CoA <=> Formyl-CoA + CO2 (R01908, EC 4.1.1.8). Catalysed by oxalyl-CoA decarboxylase: C0214_05115.
  (S)-Malate => L-Malyl-CoA. ATP + (S)-Malate + CoA <=> ADP + Orthophosphate + L-Malyl-CoA (R01256, EC 6.2.1.9). Catalysed by malate-CoA ligase subunit alpha: C0214_10370; malate-CoA ligase subunit beta: C0214_10365.
  Glycolate => Glyoxylate. Glycolate + Acceptor <=> Glyoxylate + Reduced acceptor (R00476, EC 1.1.99.14). Catalysed by glycolate dehydrogenase FAD-linked subunit: C0214_03935; glycolate dehydrogenase FAD-binding subunit: C0214_26205; glycolate dehydrogenase iron-sulfur subunit: C0214_17485.
  Glycolate <=> Glyoxylate. Glycolate + NAD+ <=> Glyoxylate + NADH + H+ (R00717, EC 1.1.1.26, 1.1.1.29). Catalysed by glyoxylate reductase: C0214_01835; glycerate dehydrogenase: C0214_10350.
  L-Glutamate => L-Glutamine. ATP + L-Glutamate + Ammonia <=> ADP + Orthophosphate + L-Glutamine (R00253, EC 6.3.1.2). Catalysed by glutamine synthetase: C0214_13320, glnA (C0214_13325).
  Hydroxypyruvate <=> 2-Hydroxy-3-oxopropanoate (R01394, EC 5.3.1.22). Catalysed by hydroxypyruvate isomerase: hyi (C0214_23060).
  D-Glycerate => 2-Phospho-D-glycerate. D-Glycerate + ATP <=> 2-Phospho-D-glycerate + ADP (R08572, EC 2.7.1.165). Catalysed by glycerate 2-kinase: C0214_06495, C0214_15390.
  Acetate => Acetyl-CoA. ATP + Acetate + CoA <=> AMP + Diphosphate + Acetyl-CoA (R00235, EC 6.2.1.1). Catalysed by acetyl-CoA synthetase: acs (C0214_14465), C0214_24440.
  4-Hydroxy-2-oxoglutarate <=> Pyruvate + Glyoxylate (R00470, EC 4.1.3.42). Catalysed by 2-dehydro-3-deoxyphosphogluconate aldolase / (4S)-4-hydroxy-2-oxoglutarate aldolase: C0214_11440.
  N-Formylderivatives => Formate. Formamide + H2O <=> Formate + Ammonia (R00524, EC 3.5.1.49). Catalysed by formamidase: C0214_18525.
  N-Formylderivatives => Formate. N,N-Dimethylformamide + H2O <=> Dimethylamine + Formate (R02509, EC 3.5.1.56). Catalysed by N,N-dimethylformamidase small subunit: C0214_26885.
  meso-Tartaric acid <=> 2-Hydroxy-3-oxosuccinate. meso-Tartaric acid + NAD+ <=> 2-Hydroxy-3-oxosuccinate + NADH + H+ (R02545, EC 1.1.1.93). Catalysed by tartrate dehydrogenase/decarboxylase / D-malate dehydrogenase: C0214_25710, C0214_06490.
  (R,R)-Tartaric acid <=> 2-Hydroxy-3-oxosuccinate. (R,R)-Tartaric acid + NAD+ <=> 2-Hydroxy-3-oxosuccinate + NADH + H+ (R06180, EC 1.1.1.93). Catalysed by tartrate dehydrogenase/decarboxylase / D-malate dehydrogenase: C0214_25710, C0214_06490.

## Compounds on the reference map, across all species
Oxygen; CO2; Ammonia; Pyruvate; Acetyl-CoA; L-Glutamate; 2-Oxoglutarate; Hydrogen peroxide; Acetate; Oxaloacetate; Glycine; Succinate; Glyoxylate; Formate; L-Glutamine; L-Serine; Succinyl-CoA; Propanoyl-CoA; Glycerone phosphate; Butanoyl-CoA; (S)-Malate; Citrate; Glycolate; Hydroxypyruvate; 3-Phospho-D-glycerate; Oxalate; D-Glycerate; Glycolaldehyde; Isocitrate; Oxalyl-CoA; Acetoacetyl-CoA; cis-Aconitate; meso-Tartaric acid; 2-Phospho-D-glycerate; (S)-Methylmalonyl-CoA; Formyl-CoA; Crotonoyl-CoA; Pentanoyl-CoA; (R,R)-Tartaric acid; Dihydroxyfumarate; 2-Phosphoglycolate; 4-Hydroxy-2-oxoglutarate; 2-Hydroxy-3-oxopropanoate; D-Ribulose 1,5-bisphosphate; (R)-Methylmalonyl-CoA; Ethylene glycol; Mesaconate; 3-Ethylmalate; 3-Oxalomalate; 3-Propylmalate; Formyl phosphate; 2-Hydroxy-3-oxoadipate; 2-Hydroxy-3-oxosuccinate; trans-2,3-Epoxysuccinate; (R)-3-Hydroxybutanoyl-CoA; L-threo-3-Methylaspartate; L-Malyl-CoA; L-erythro-3-Methylmalyl-CoA; 2-Methylfumaryl-CoA; N-Formylderivatives; (2S)-Ethylmalonyl-CoA; (2S)-Methylsuccinyl-CoA; (2R)-Ethylmalonyl-CoA; D-Ribulose 1-phosphate

The pathway described above: Glyoxylate and dicarboxylate metabolism - Methylobacterium sp. DM1
KEGG pathway metd00630
Class: Metabolism > Carbohydrate metabolism

## Modules complete in this genome
  Propanoyl-CoA metabolism, propanoyl-CoA => succinyl-CoA (M00741)
  Glycine cleavage system (M00621)

## Related pathways
  Glycolysis / Gluconeogenesis; Citrate cycle (TCA cycle); Pentose phosphate pathway; Ascorbate and aldarate metabolism; Fatty acid degradation; Purine metabolism; Alanine, aspartate and glutamate metabolism; Glycine, serine and threonine metabolism; Pyruvate metabolism; Carbon fixation by Calvin cycle; Vitamin B6 metabolism; Nitrogen metabolism
